A KEGG organism pathway
Organism: Serratia sp. SCBI (Prokaryotes > Bacteria > Enterobacteria > Serratia)
The steps and any description are KEGG's general ones. This genome's genes are matched to them by orthology.
Only part of this genome's gene assignments is listed here. (part 9 of 10)

[Further reactions]
Thymine <=> Thymidine. Thymidine + Orthophosphate <=> Thymine + 2-Deoxy-D-ribose 1-phosphate (R01570, EC 2.4.2.2, 2.4.2.4). Catalysed by thymidine phosphorylase: deoA (SERRSCBI_02945); purine/pyrimidine-nucleoside phosphorylase: SERRSCBI_04545.
Thymidine <=> dTMP. ATP + Thymidine <=> ADP + dTMP (R01567, EC 2.7.1.21). Catalysed by thymidine kinase: SERRSCBI_12760.
dTTP <=> dTMP. dTTP + H2O <=> dTMP + Diphosphate (R11323, EC 3.6.1.9). Catalysed by nucleoside triphosphate diphosphatase: mazG.
dTMP <=> Thymine. dTMP + H2O <=> Thymine + 2-Deoxy-D-ribose 1-phosphate (R12956, EC 3.2.2.10). Catalysed by pyrimidine/purine-5'-nucleotide nucleosidase: SERRSCBI_18990.
Thymidine <=> dTMP. dTMP + H2O <=> Thymidine + Orthophosphate (R01569, EC 3.1.3.5, 3.1.3.89). Catalysed by 5'-nucleotidase: SERRSCBI_05625; 5'/3'-nucleotidase: surE; 5'-deoxynucleotidase: SERRSCBI_16580; 5'-nucleotidase / UDP-sugar diphosphatase: ushA.
7,8-Diaminononanoate <=> 8-Amino-7-(carboxyamino)nonanoate. 7,8-Diaminononanoate + CO2 <=> 8-Amino-7-(carboxyamino)nonanoate (R12933, EC 6.3.3.3). Catalysed by dethiobiotin synthetase: bioD, SERRSCBI_10825.
3-Hydroxypimeloyl-CoA <=> 3-Oxopimeloyl-CoA. 3-Hydroxypimeloyl-CoA + NAD+ <=> 3-Oxopimeloyl-CoA + NADH + H+ (R05305, EC 1.1.1.35). Catalysed by 3-hydroxyacyl-CoA dehydrogenase / enoyl-CoA hydratase / 3-hydroxybutyryl-CoA epimerase: fadJ; 3-hydroxyacyl-CoA dehydrogenase / enoyl-CoA hydratase / 3-hydroxybutyryl-CoA epimerase / enoyl-CoA isomerase: fadB.
3-Oxopimeloyl-CoA <=> Glutaryl-CoA. 3-Oxopimeloyl-CoA + CoA <=> Glutaryl-CoA + Acetyl-CoA (R05586, EC 2.3.1.16). Catalysed by acetyl-CoA acyltransferase: fadA, fadI.
Biotin <=> Biotinyl-5'-AMP. ATP + Biotin <=> Diphosphate + Biotinyl-5'-AMP (R01074, EC 6.3.4.15). Catalysed by BirA family transcriptional regulator, biotin operon repressor / biotin---[acetyl-CoA-carboxylase] ligase: SERRSCBI_01205.
Biotinyl-5'-AMP <=> Holo-[carboxylase]. Biotinyl-5'-AMP + Apo-[carboxylase] <=> AMP + Holo-[carboxylase] (R05145, EC 6.3.4.15). Catalysed by BirA family transcriptional regulator, biotin operon repressor / biotin---[acetyl-CoA-carboxylase] ligase: SERRSCBI_01205.
(S)-Allantoin <=> (R)(-)-Allantoin (R03925, EC 5.1.99.3). Catalysed by allantoin racemase: SERRSCBI_05320.
Allantoate <=> (S)-Ureidoglycine. Allantoate + H2O <=> (S)-Ureidoglycine + Ammonia + CO2 (R02423, EC 3.5.3.9). Catalysed by allantoate deiminase: SERRSCBI_04075.
Urea <=> Urea-1-carboxylate. ATP + Urea + HCO3- <=> ADP + Orthophosphate + Urea-1-carboxylate (R00774, EC 6.3.4.6). Catalysed by urea/guanidine carboxylase: SERRSCBI_06580.
Urea-1-carboxylate <=> CO2. Urea-1-carboxylate + H2O <=> 2 CO2 + 2 Ammonia (R00005, EC 3.5.1.54). Catalysed by allophanate hydrolase: SERRSCBI_06575.
Urea <=> HCO3-. Urea + 2 H2O <=> HCO3- + 2 Ammonia (R13420, EC 3.5.1.5). Catalysed by urease subunit alpha: ureC (SERRSCBI_04130); urease subunit beta: ureB (SERRSCBI_04125); urease subunit gamma: ureA (SERRSCBI_04120).
HCO3- <=> CO2. HCO3- + H+ <=> CO2 + H2O (R10092, EC 4.2.1.1). Catalysed by carbonic anhydrase: SERRSCBI_06900, SERRSCBI_07195, SERRSCBI_19965.
(S)-Ureidoglycine <=> Glycine. (S)-Ureidoglycine + Glyoxylate <=> Glycine + Oxalureate (R10908, EC 2.6.1.112). Catalysed by (S)-ureidoglycine---glyoxylate transaminase: SERRSCBI_04070.
Starch <=> Dextrin. Starch <=> Dextrin + Maltose (R02112, EC 3.2.1.1). Catalysed by alpha-amylase: SERRSCBI_06465.
Maltodextrin <=> Maltose. Maltodextrin + H2O <=> Maltose (R11262, EC 3.2.1.1). Catalysed by alpha-amylase: SERRSCBI_06465.
Maltose <=> D-Glucose. Maltose + H2O <=> 2 D-Glucose (R00028, EC 3.2.1.20). Catalysed by alpha-glucosidase: SERRSCBI_04630.
Maltose <=> D-Glucose. Amylose + n D-Glucose <=> n Maltose (R05196, EC 2.4.1.25). Catalysed by 4-alpha-glucanotransferase: malQ.
Tetrahydrobiopterin <=> 7,8-Dihydrobiopterin. Tetrahydrobiopterin + NADP+ <=> 7,8-Dihydrobiopterin + NADPH + H+ (R11765, EC 1.5.1.3). Catalysed by dihydrofolate reductase: folA.
O-Acetyl-L-serine <=> S-Sulfo-L-cysteine. O-Acetyl-L-serine + Thiosulfate <=> S-Sulfo-L-cysteine + Acetate (R03132, EC 2.5.1.144). Catalysed by S-sulfo-L-cysteine synthase (O-acetyl-L-serine-dependent): cysM (SERRSCBI_17320).
Naringenin <=> Naringenin 7-O-beta-D-glucoside. Naringenin 7-O-beta-D-glucoside + H2O <=> Naringenin + beta-D-Glucose (R13081, EC 3.2.1.21). Catalysed by beta-glucosidase: SERRSCBI_06365.
L-2,4-Diaminobutanoate <=> 1,3-Diaminopropane. L-2,4-Diaminobutanoate <=> 1,3-Diaminopropane + CO2 (R07650, EC 4.1.1.86). Catalysed by L-2,4-diaminobutyrate decarboxylase: SERRSCBI_11385.
(S)-4-Hydroxymandelonitrile <=> Dhurrin. Dhurrin + H2O <=> (S)-4-Hydroxymandelonitrile + beta-D-Glucose (R10035, EC 3.2.1.21). Catalysed by beta-glucosidase: SERRSCBI_06365.
Reduced FMN <=> FMN. Reduced FMN + NADP+ <=> FMN + NADPH + H+ (R05706, EC 1.5.1.38). Catalysed by FMN reductase: SERRSCBI_08290.
Reduced FMN <=> Prenylated FMNH2. Dimethylallyl phosphate + Reduced FMN <=> Prenylated FMNH2 + Orthophosphate (R11225, EC 2.5.1.129). Catalysed by flavin prenyltransferase: SERRSCBI_16705.
2-Hydroxyhepta-2,4-dienedioate <=> 2,4-Dihydroxyhept-2-enedioate. 2-Hydroxyhepta-2,4-dienedioate + H2O <=> 2,4-Dihydroxyhept-2-enedioate (R06897, EC 4.2.1.-). Catalysed by 2-oxo-hept-3-ene-1,7-dioate hydratase: SERRSCBI_02770.
2-Oxohept-3-enedioate <=> 2,4-Dihydroxyhept-2-enedioate. 2-Oxohept-3-enedioate + H2O <=> 2,4-Dihydroxyhept-2-enedioate (R04132, EC 4.2.1.-). Catalysed by 2-oxo-hept-3-ene-1,7-dioate hydratase: SERRSCBI_02770.
S-(Hydroxymethyl)glutathione <=> S-Formylglutathione. S-(Hydroxymethyl)glutathione + NAD+ <=> S-Formylglutathione + NADH + H+ (R06983, EC 1.1.1.284). Catalysed by S-(hydroxymethyl)glutathione dehydrogenase / alcohol dehydrogenase: SERRSCBI_07280.
S-Formylglutathione <=> Formate. S-Formylglutathione + H2O <=> Formate + Glutathione (R00527, EC 3.1.2.12). Catalysed by S-formylglutathione hydrolase: SERRSCBI_07275.
Trimethylamine <=> Trimethylamine N-oxide. Trimethylamine + 2 Ferricytochrome c + H2O <=> Trimethylamine N-oxide + 2 Ferrocytochrome c + 2 H+ (R02560, EC 1.7.2.3). Catalysed by trimethylamine-N-oxide reductase (cytochrome c): SERRSCBI_16085.
Molybdoenzyme molybdenum cofactor <=> Guanylyl molybdenum cofactor. Molybdoenzyme molybdenum cofactor + GTP <=> Guanylyl molybdenum cofactor + Diphosphate (R11581, EC 2.7.7.77). Catalysed by molybdenum cofactor guanylyltransferase: mobA (SERRSCBI_23335).
Molybdoenzyme molybdenum cofactor <=> Cytidylyl molybdenum cofactor. Molybdoenzyme molybdenum cofactor + CTP <=> Cytidylyl molybdenum cofactor + Diphosphate (R11582, EC 2.7.7.76). Catalysed by molybdenum cofactor cytidylyltransferase: SERRSCBI_20045.
5-Oxoproline <=> L-Glutamate. ATP + 5-Oxoproline + 2 H2O <=> ADP + Orthophosphate + L-Glutamate (R00251, EC 3.5.2.9). Catalysed by 5-oxoprolinase (ATP-hydrolysing) subunit A: SERRSCBI_05770; 5-oxoprolinase (ATP-hydrolysing) subunit B: SERRSCBI_05760; 5-oxoprolinase (ATP-hydrolysing) subunit C: SERRSCBI_05765.
Propanoate <=> Propanoyl-CoA. ATP + Propanoate + CoA <=> AMP + Diphosphate + Propanoyl-CoA (R00925, EC 6.2.1.1). Catalysed by acetyl-CoA synthetase: SERRSCBI_01370.
Propanoate <=> Propanoyl phosphate. ATP + Propanoate <=> ADP + Propanoyl phosphate (R01353, EC 2.7.2.1). Catalysed by acetate kinase: SERRSCBI_16605.
D-Tagatose 6-phosphate <=> D-Tagatose 1,6-bisphosphate. D-Tagatose 6-phosphate + ATP <=> D-Tagatose 1,6-bisphosphate + ADP (R03236, EC 2.7.1.11). Catalysed by 6-phosphofructokinase 1: SERRSCBI_22960.
D-Tagatose 1,6-bisphosphate <=> D-Glyceraldehyde 3-phosphate. D-Tagatose 1,6-bisphosphate <=> Glycerone phosphate + D-Glyceraldehyde 3-phosphate (R01069, EC 4.1.2.40). Catalysed by tagatose 1,6-diphosphate aldolase GatY/KbaY: gatY (SERRSCBI_12090); D-tagatose-1,6-bisphosphate aldolase subunit GatZ/KbaZ: SERRSCBI_19215.
D-Tagatose 6-phosphate <=> D-Tagatose 1,6-bisphosphate. CTP + D-Tagatose 6-phosphate <=> CDP + D-Tagatose 1,6-bisphosphate (R03237, EC 2.7.1.11). Catalysed by 6-phosphofructokinase 1: SERRSCBI_22960.
D-Tagatose 6-phosphate <=> D-Tagatose 1,6-bisphosphate. UTP + D-Tagatose 6-phosphate <=> UDP + D-Tagatose 1,6-bisphosphate (R03238, EC 2.7.1.11). Catalysed by 6-phosphofructokinase 1: SERRSCBI_22960.
D-Tagatose 6-phosphate <=> D-Tagatose 1,6-bisphosphate. ITP + D-Tagatose 6-phosphate <=> IDP + D-Tagatose 1,6-bisphosphate (R03239, EC 2.7.1.11). Catalysed by 6-phosphofructokinase 1: SERRSCBI_22960.
myo-Inositol 4-phosphate <=> myo-Inositol. myo-Inositol 4-phosphate + H2O <=> myo-Inositol + Orthophosphate (R01186, EC 3.1.3.25). Catalysed by myo-inositol-1(or 4)-monophosphatase: SERRSCBI_11835, SERRSCBI_18175.
Glycerone <=> Glycerone phosphate. Phosphoenolpyruvate + Glycerone <=> Pyruvate + Glycerone phosphate (R01012, EC 2.7.1.121). Catalysed by phosphoenolpyruvate---glycerone phosphotransferase subunit DhaK: SERRSCBI_17460, SERRSCBI_20440; phosphoenolpyruvate---glycerone phosphotransferase subunit DhaL: SERRSCBI_17455, SERRSCBI_20435; phosphoenolpyruvate---glycerone phosphotransferase subunit DhaM: SERRSCBI_20430.
Glycerone <=> Glycerol. Glycerol + NAD+ <=> Glycerone + NADH + H+ (R01034, EC 1.1.1.6). Catalysed by glycerol dehydrogenase: SERRSCBI_20445.
Agmatine <=> N-Carbamoylputrescine. Agmatine + H2O <=> N-Carbamoylputrescine + Ammonia (R01416, EC 3.5.3.12). Catalysed by agmatine deiminase: SERRSCBI_11650.
4-Aminobutyraldehyde <=> 4-Aminobutanoate. 4-Aminobutyraldehyde + NAD+ + H2O <=> 4-Aminobutanoate + NADH + H+ (R02549, EC 1.2.1.19). Catalysed by aminobutyraldehyde dehydrogenase: SERRSCBI_18225, SERRSCBI_18250.
Putrescine <=> N-Acetylputrescine. Acetyl-CoA + Putrescine <=> CoA + N-Acetylputrescine (R01154, EC 2.3.1.57). Catalysed by diamine N-acetyltransferase: SERRSCBI_17690.
Spermidine <=> 1,3-Diaminopropane + 4-Aminobutyraldehyde. Spermidine + Oxygen + H2O <=> 1,3-Diaminopropane + 4-Aminobutyraldehyde + Hydrogen peroxide (R01914, EC 1.5.99.6). Catalysed by spermidine dehydrogenase: SERRSCBI_18220.
Spermidine <=> 1,3-Diaminopropane + 4-Aminobutyraldehyde. Spermidine + Acceptor + H2O <=> 1,3-Diaminopropane + 4-Aminobutyraldehyde + Reduced acceptor (R01915, EC 1.5.99.6). Catalysed by spermidine dehydrogenase: SERRSCBI_18220.
5-Hydroxy-N-formylkynurenine <=> 5-Hydroxykynurenine. 5-Hydroxy-N-formylkynurenine + H2O <=> 5-Hydroxykynurenine + Formate (R04911, EC 3.5.1.9). Catalysed by arylformamidase: SERRSCBI_11170, SERRSCBI_14925.
3,4-Dihydroxymandelaldehyde <=> 3,4-Dihydroxyphenylethyleneglycol. 3,4-Dihydroxyphenylethyleneglycol + NAD+ <=> 3,4-Dihydroxymandelaldehyde + NADH + H+ (R04880, EC 1.1.1.1). Catalysed by S-(hydroxymethyl)glutathione dehydrogenase / alcohol dehydrogenase: SERRSCBI_07280; acetaldehyde dehydrogenase / alcohol dehydrogenase: SERRSCBI_12755; alcohol dehydrogenase, propanol-preferring: SERRSCBI_11260.
Creatinine <=> N-Methylhydantoin. Creatinine + H2O <=> N-Methylhydantoin + Ammonia (R02922, EC 3.5.4.21). Catalysed by cytosine/creatinine deaminase: SERRSCBI_22000.
L-Glutamate 5-semialdehyde <=> L-Glutamate. L-Glutamate 5-semialdehyde + NAD+ + H2O <=> L-Glutamate + NADH + H+ (R00245, EC 1.2.1.88). Catalysed by RHH-type transcriptional regulator, proline utilization regulon repressor / proline dehydrogenase / delta 1-pyrroline-5-carboxylate dehydrogenase: putA.
3'-Phosphoadenylyl sulfate <=> Adenylyl sulfate. 3'-Phosphoadenylyl sulfate + H2O <=> Adenylyl sulfate + Orthophosphate (R00508, EC 3.1.3.7). Catalysed by 3'(2'), 5'-bisphosphate nucleotidase: SERRSCBI_01815.
UDP-L-arabinose <=> UDP-L-arabinofuranose (R09009, EC 5.4.99.9). Catalysed by UDP-galactopyranose mutase: SERRSCBI_07520.
Lactose <=> alpha-D-Glucose + D-Galactose. Lactose + H2O <=> alpha-D-Glucose + D-Galactose (R01678, EC 3.2.1.23). Catalysed by beta-galactosidase: lacZ (SERRSCBI_15565).
Raffinose <=> Melibiose. Raffinose + H2O <=> Melibiose + D-Fructose (R02410, EC 3.2.1.26). Catalysed by beta-fructofuranosidase: SERRSCBI_09860, SERRSCBI_20270.
Stachyose <=> D-Gal alpha 1->6D-Gal alpha 1->6D-Glucose. Stachyose + H2O <=> D-Gal alpha 1->6D-Gal alpha 1->6D-Glucose + D-Fructose (R03635, EC 3.2.1.26). Catalysed by beta-fructofuranosidase: SERRSCBI_09860, SERRSCBI_20270.
sn-Glycerol 3-phosphate <=> Glycerone phosphate. sn-Glycerol 3-phosphate + NAD+ <=> Glycerone phosphate + NADH + H+ (R00842, EC 1.1.1.94). Catalysed by glycerol-3-phosphate dehydrogenase (NAD(P)+): gpsA (SERRSCBI_23005).
sn-Glycerol 3-phosphate <=> Glycerone phosphate. sn-Glycerol 3-phosphate + NADP+ <=> Glycerone phosphate + NADPH + H+ (R00844, EC 1.1.1.94). Catalysed by glycerol-3-phosphate dehydrogenase (NAD(P)+): gpsA.
sn-Glycerol 3-phosphate <=> Glycerol. ATP + Glycerol <=> ADP + sn-Glycerol 3-phosphate (R00847, EC 2.7.1.30). Catalysed by glycerol kinase: SERRSCBI_11685, SERRSCBI_22915.
sn-Glycerol 3-phosphate <=> Glycerone phosphate. sn-Glycerol 3-phosphate + FAD <=> Glycerone phosphate + FADH2 (R00848, EC 1.1.5.3). Catalysed by glycerol-3-phosphate dehydrogenase: glpA (SERRSCBI_00885), SERRSCBI_11680, glpD (SERRSCBI_22265); glycerol-3-phosphate dehydrogenase subunit B: SERRSCBI_00890; glycerol-3-phosphate dehydrogenase subunit C: glpC (SERRSCBI_00895).
sn-Glycerol 3-phosphate <=> 1-Acyl-sn-glycerol 3-phosphate. Acyl phosphate + sn-Glycerol 3-phosphate <=> 1-Acyl-sn-glycerol 3-phosphate + Orthophosphate (R12241, EC 2.3.1.275). Catalysed by acyl phosphate:glycerol-3-phosphate acyltransferase: SERRSCBI_20515.
1,2-Diacyl-sn-glycerol <=> Phosphatidate. ATP + 1,2-Diacyl-sn-glycerol <=> ADP + Phosphatidate (R02240, EC 2.7.1.107). Catalysed by diacylglycerol kinase (ATP): SERRSCBI_15810, SERRSCBI_21390.
N-Acetyl-D-glucosamine 6-phosphate <=> D-Glucosamine 6-phosphate. N-Acetyl-D-glucosamine 6-phosphate + H2O <=> D-Glucosamine 6-phosphate + Acetate (R02059, EC 3.5.1.25). Catalysed by N-acetylglucosamine-6-phosphate deacetylase: nagA (SERRSCBI_05635).
N-Acetyl-D-glucosamine 6-phosphate <=> N-Acetylmuramic acid 6-phosphate. (R)-Lactate + N-Acetyl-D-glucosamine 6-phosphate <=> N-Acetylmuramic acid 6-phosphate + H2O (R08555, EC 4.2.1.126). Catalysed by N-acetylmuramic acid 6-phosphate etherase: murQ (SERRSCBI_18315).
3-(Methylthio)propanoate <=> 1,2-Dihydroxy-5-(methylthio)pent-1-en-3-one. 1,2-Dihydroxy-5-(methylthio)pent-1-en-3-one + Oxygen <=> 3-(Methylthio)propanoate + Formate + CO (R07363, EC 1.13.11.53). Catalysed by 1,2-dihydroxy-3-keto-5-methylthiopentene dioxygenase: SERRSCBI_04105.
Globotriaosylceramide <=> Globoside. H2O + Globoside <=> N-Acetyl-D-galactosamine + Globotriaosylceramide (R05963, EC 3.2.1.52). Catalysed by hexosaminidase: SERRSCBI_02225, SERRSCBI_05665.
GM3 <=> GM2. GM2 + H2O <=> GM3 + N-Acetyl-D-galactosamine (R06004, EC 3.2.1.52). Catalysed by hexosaminidase: SERRSCBI_02225, SERRSCBI_05665.
Ethanolamine <=> Acetaldehyde. Ethanolamine <=> Acetaldehyde + Ammonia (R00749, EC 4.3.1.7). Catalysed by ethanolamine ammonia-lyase large subunit: SERRSCBI_17245; ethanolamine ammonia-lyase small subunit: SERRSCBI_17240.
CDP-diacylglycerol <=> Phosphatidylglycerophosphate. CDP-diacylglycerol + sn-Glycerol 3-phosphate <=> CMP + Phosphatidylglycerophosphate (R01801, EC 2.7.8.5). Catalysed by CDP-diacylglycerol---glycerol-3-phosphate 3-phosphatidyltransferase: SERRSCBI_08665.
Phosphatidylglycerophosphate <=> Phosphatidylglycerol. Phosphatidylglycerophosphate + H2O <=> Phosphatidylglycerol + Orthophosphate (R02029, EC 3.1.3.27). Catalysed by phosphatidylglycerophosphatase A: SERRSCBI_04705; phosphatidylglycerophosphatase B: SERRSCBI_12490.
D-Glucose 6-phosphate <=> D-Glucose. ATP + D-Glucose <=> ADP + D-Glucose 6-phosphate (R00299, EC 2.7.1.2). Catalysed by glucokinase: glk.
D-Glucose 6-phosphate <=> D-Fructose 6-phosphate (R00771, EC 5.3.1.9). Catalysed by glucose-6-phosphate isomerase: pgi.
Lactosylceramide <=> Glucosylceramide. Lactosylceramide + H2O <=> Glucosylceramide + D-Galactose (R03355, EC 3.2.1.23). Catalysed by beta-galactosidase: lacZ.
Lactosylceramide sulfate <=> Gangliotriaosylceramide-II3 sulfate. Gangliotriaosylceramide-II3 sulfate + H2O <=> Lactosylceramide sulfate + N-Acetyl-D-galactosamine (R12963, EC 3.2.1.52). Catalysed by hexosaminidase: SERRSCBI_02225, SERRSCBI_05665.
Glutathione <=> Cys-Gly. Glutathione + H2O <=> Cys-Gly + L-Glutamate (R00494, EC 3.4.19.13). Catalysed by gamma-glutamyltranspeptidase / glutathione hydrolase: SERRSCBI_04635, SERRSCBI_11660.
Cys-Gly <=> Glycine + L-Cysteine. Cys-Gly + H2O <=> L-Cysteine + Glycine (R00899, EC 3.4.11.1, 3.4.11.2, 3.4.11.23). Catalysed by leucyl aminopeptidase: SERRSCBI_02305; aminopeptidase N: pepN (SERRSCBI_08265); PepB aminopeptidase: SERRSCBI_18125.
Glutathione <=> (5-L-Glutamyl)-L-amino acid. Glutathione + L-Amino acid <=> Cys-Gly + (5-L-Glutamyl)-L-amino acid (R01262, EC 2.3.2.2). Catalysed by gamma-glutamyltranspeptidase / glutathione hydrolase: SERRSCBI_04635, SERRSCBI_11660.
Glutathione <=> R-S-Glutathione. RX + Glutathione <=> Halide + R-S-Glutathione (R03522, EC 2.5.1.18). Catalysed by glutathione S-transferase: SERRSCBI_06685, SERRSCBI_07655, SERRSCBI_10580, SERRSCBI_14935, SERRSCBI_20560, SERRSCBI_21250.
R-S-Glutathione <=> R-S-Cysteinylglycine. R-S-Glutathione + H2O <=> R-S-Cysteinylglycine + L-Glutamate (R03916, EC 2.3.2.2). Catalysed by gamma-glutamyltranspeptidase / glutathione hydrolase: SERRSCBI_04635, SERRSCBI_11660.
R-S-Cysteinylglycine <=> S-Substituted L-cysteine. R-S-Cysteinylglycine + H2O <=> S-Substituted L-cysteine + Glycine (R04951, EC 3.4.11.1, 3.4.11.2, 3.4.11.23). Catalysed by leucyl aminopeptidase: SERRSCBI_02305; aminopeptidase N: pepN; PepB aminopeptidase: SERRSCBI_18125.
Glutathione disulfide <=> Glutathione. 2 Glutathione + NADP+ <=> Glutathione disulfide + NADPH + H+ (R00115, EC 1.8.1.7). Catalysed by glutathione reductase (NADPH): SERRSCBI_22610.
Glutathione <=> 5-Oxoproline + Cys-Gly. Glutathione <=> Cys-Gly + 5-Oxoproline (R11861, EC 4.3.2.7). Catalysed by glutathione-specific gamma-glutamylcyclotransferase: SERRSCBI_13760.
Glutathione disulfide <=> Glutathione. Hydrogen peroxide + 2 Glutathione <=> Glutathione disulfide + 2 H2O (R00274, EC 1.11.1.9). Catalysed by glutathione peroxidase: SERRSCBI_10225, SERRSCBI_10320.
Glutathione disulfide <=> Glutathione. 2 Glutathione + ROOH <=> Glutathione disulfide + H2O + ROH (R12578, EC 1.11.1.27). Catalysed by glutathione-dependent peroxiredoxin: SERRSCBI_22795.
L-Fucono-1,5-lactone <=> L-Fuconate. L-Fucono-1,5-lactone + H2O <=> L-Fuconate (R10689, EC 3.1.1.120). Catalysed by L-fucono-1,5-lactonase: SERRSCBI_02825.
Nitroalkane <=> Nitrite. Ethylnitronate + Oxygen + Reduced FMN <=> Acetaldehyde + Nitrite + FMN + H2O (R00025, EC 1.13.12.16). Catalysed by nitronate monooxygenase: SERRSCBI_15710.
Peptide <=> L-Proline. Peptide + H2O <=> L-Proline + Peptide (R00135, EC 3.4.11.5). Catalysed by proline iminopeptidase: SERRSCBI_09155.
(R)-Malate <=> Pyruvate. (R)-Malate + NAD+ <=> Pyruvate + CO2 + NADH + H+ (R00215, EC 1.1.1.83). Catalysed by tartrate dehydrogenase/decarboxylase / D-malate dehydrogenase: SERRSCBI_19705.
4-Hydroxy-2-oxoglutarate <=> Glyoxylate. 4-Hydroxy-2-oxoglutarate <=> Pyruvate + Glyoxylate (R00470, EC 4.1.3.42). Catalysed by 2-dehydro-3-deoxyphosphogluconate aldolase / (4S)-4-hydroxy-2-oxoglutarate aldolase: SERRSCBI_13075.
L-Asparagine <=> L-Aspartate. ATP + L-Aspartate + Ammonia <=> AMP + Diphosphate + L-Asparagine (R00483, EC 6.3.1.1). Catalysed by aspartate--ammonia ligase: SERRSCBI_23400.
L-Asparagine <=> L-Aspartate. L-Asparagine + H2O <=> L-Aspartate + Ammonia (R00485, EC 3.5.1.1). Catalysed by L-asparaginase: ansB (SERRSCBI_08120), ansA (SERRSCBI_12850); L-asparaginase / beta-aspartyl-peptidase: SERRSCBI_07240.
L-Asparagine <=> L-Aspartate. ATP + L-Aspartate + L-Glutamine + H2O <=> AMP + Diphosphate + L-Asparagine + L-Glutamate (R00578, EC 6.3.5.4). Catalysed by asparagine synthase (glutamine-hydrolysing): asnB (SERRSCBI_05615).
ITP <=> IDP. ITP + H2O <=> IDP + Orthophosphate (R00719, EC 3.6.1.73). Catalysed by inosine/xanthosine triphosphatase: SERRSCBI_03030.
ITP <=> IMP. ITP + H2O <=> IMP + Diphosphate (R00720, EC 3.6.1.66). Catalysed by XTP/dITP diphosphohydrolase: SERRSCBI_20120; nucleoside triphosphate diphosphatase: mazG.
ITP <=> IDP. ATP + IDP <=> ADP + ITP (R00722, EC 2.7.4.6). Catalysed by nucleoside-diphosphate kinase: ndk.
Ethanol <=> Acetaldehyde. Ethanol + NAD+ <=> Acetaldehyde + NADH + H+ (R00754, EC 1.1.1.1). Catalysed by S-(hydroxymethyl)glutathione dehydrogenase / alcohol dehydrogenase: SERRSCBI_07280; acetaldehyde dehydrogenase / alcohol dehydrogenase: SERRSCBI_12755; alcohol dehydrogenase, propanol-preferring: SERRSCBI_11260; alcohol / (R,R)-butanediol / aldehyde dehydrogenase: SERRSCBI_11475.
D-Ribose <=> D-Ribose 5-phosphate. ATP + D-Ribose <=> ADP + D-Ribose 5-phosphate (R01051, EC 2.7.1.15). Catalysed by ribokinase: SERRSCBI_19495, SERRSCBI_23360.
ADP-ribose <=> D-Ribose 5-phosphate. ADP-ribose + H2O <=> AMP + D-Ribose 5-phosphate (R01054, EC 3.6.1.13, 3.6.1.-). Catalysed by ADP-ribose diphosphatase: nudF (SERRSCBI_20415); ADP compounds hydrolase: nudE (SERRSCBI_22085).
Butanal <=> Butanoyl-CoA. Butanal + CoA + NAD+ <=> Butanoyl-CoA + NADH + H+ (R01172, EC 1.2.1.10). Catalysed by acetaldehyde dehydrogenase / alcohol dehydrogenase: SERRSCBI_12755.
2-Oxosuccinamate <=> Oxaloacetate. 2-Oxosuccinamate + H2O <=> Oxaloacetate + Ammonia (R00348, EC 3.5.1.3). Catalysed by omega-amidase: SERRSCBI_04085.
5-Methylcytosine <=> Thymine. 5-Methylcytosine + H2O <=> Thymine + Ammonia (R01411, EC 3.5.4.1). Catalysed by cytosine/creatinine deaminase: SERRSCBI_22000.
Cob(I)alamin <=> Cobamide coenzyme. ATP + Cob(I)alamin <=> Triphosphate + Cobamide coenzyme (R01492, EC 2.5.1.17). Catalysed by cob(I)alamin adenosyltransferase: SERRSCBI_12535.
Deoxycytidine <=> dCMP. dCMP + H2O <=> Deoxycytidine + Orthophosphate (R01664, EC 3.1.3.5, 3.1.3.89). Catalysed by 5'-nucleotidase: SERRSCBI_05625; 5'/3'-nucleotidase: surE; 5'-deoxynucleotidase: SERRSCBI_16580; 5'-nucleotidase / UDP-sugar diphosphatase: ushA.
Pyridoxal <=> Pyridoxamine. Pyridoxamine + H2O + Oxygen <=> Pyridoxal + Ammonia + Hydrogen peroxide (R01710, EC 1.4.3.5). Catalysed by pyridoxamine 5'-phosphate oxidase: SERRSCBI_10550.
Pyridoxal <=> Pyridoxine. Pyridoxine + Oxygen <=> Pyridoxal + Hydrogen peroxide (R01711, EC 1.4.3.5). Catalysed by pyridoxamine 5'-phosphate oxidase: SERRSCBI_10550.
(R)-S-Lactoylglutathione <=> (R)-Lactate. (R)-S-Lactoylglutathione + H2O <=> Glutathione + (R)-Lactate (R01736, EC 3.1.2.6). Catalysed by hydroxyacylglutathione hydrolase: SERRSCBI_03995, SERRSCBI_08235.
2-Keto-D-gluconic acid <=> D-Gluconic acid. D-Gluconic acid + NADP+ <=> 2-Keto-D-gluconic acid + NADPH + H+ (R01739, EC 1.1.1.215). Catalysed by glyoxylate/hydroxypyruvate/2-ketogluconate reductase: SERRSCBI_00265.
2-Keto-D-gluconic acid <=> D-Gluconic acid. D-Gluconic acid + FAD <=> 2-Keto-D-gluconic acid + FADH2 (R01741, EC 1.1.99.3). Catalysed by gluconate 2-dehydrogenase alpha chain: SERRSCBI_10140; gluconate 2-dehydrogenase gamma chain: SERRSCBI_10135.
O-Acetyl-L-homoserine <=> L-Homoserine. Acetyl-CoA + L-Homoserine <=> CoA + O-Acetyl-L-homoserine (R01776, EC 2.3.1.31). Catalysed by homoserine O-succinyltransferase/O-acetyltransferase: SERRSCBI_21585.
Quinate <=> 3-Dehydroquinate. Quinate + PQQ <=> PQQH2 + 3-Dehydroquinate (R01873, EC 1.1.5.8). Catalysed by quinate dehydrogenase (quinone): SERRSCBI_11325, SERRSCBI_15450.
O-Acetyl-L-homoserine <=> L-Homocysteine. O-Acetyl-L-homoserine + Thiosulfate + Thioredoxin + H+ <=> L-Homocysteine + Sulfite + Thioredoxin disulfide + Acetate (R02026). Catalysed by cystathionine gamma-synthase: SERRSCBI_00240, SERRSCBI_22855.
Mannitol <=> D-Mannitol 1-phosphate. D-Mannitol 1-phosphate + H2O <=> Mannitol + Orthophosphate (R02167, EC 3.1.3.22). Catalysed by mannitol-1-/sugar-/sorbitol-6-phosphatase: SERRSCBI_16590; mannitol-1-/sugar-/sorbitol-6-/2-deoxyglucose-6-phosphatase: SERRSCBI_10080.
D-Mannitol 1-phosphate <=> D-Fructose 6-phosphate. D-Mannitol 1-phosphate + NAD+ <=> D-Fructose 6-phosphate + NADH + H+ (R00758, EC 1.1.1.17). Catalysed by mannitol-1-phosphate 5-dehydrogenase: SERRSCBI_00345.
(S)-Lactaldehyde <=> Methylglyoxal. (S)-Lactaldehyde + NAD+ <=> Methylglyoxal + NADH + H+ (R10715, EC 1.1.1.6). Catalysed by glycerol dehydrogenase: SERRSCBI_20445.
Nicotinamide-beta-riboside <=> Nicotinamide. Nicotinamide-beta-riboside + Orthophosphate <=> Nicotinamide + alpha-D-Ribose 1-phosphate (R02294, EC 2.4.2.1). Catalysed by purine-nucleoside phosphorylase: SERRSCBI_20355; purine-nucleoside phosphorylase: SERRSCBI_02955.
Nicotinamide-beta-riboside <=> Nicotinamide D-ribonucleotide. Nicotinamide D-ribonucleotide + H2O <=> Nicotinamide-beta-riboside + Orthophosphate (R02323, EC 3.1.3.5). Catalysed by 5'-nucleotidase: SERRSCBI_05625; 5'/3'-nucleotidase: surE; 5'-nucleotidase / UDP-sugar diphosphatase: ushA.
Nicotinamide D-ribonucleotide <=> NAD+. NAD+ + H2O <=> AMP + Nicotinamide D-ribonucleotide (R00103, EC 3.6.1.22, 3.6.1.9). Catalysed by NAD+ diphosphatase: nudC; nucleoside triphosphate diphosphatase: mazG.
Nicotinamide D-ribonucleotide <=> NAD+. ATP + Nicotinamide D-ribonucleotide <=> Diphosphate + NAD+ (R00137, EC 2.7.7.1, 2.7.7.18). Catalysed by nicotinate-nucleotide adenylyltransferase: nadD; HTH-type transcriptional regulator, transcriptional repressor of NAD biosynthesis genes: SERRSCBI_02975.
Nicotinamide D-ribonucleotide <=> Nicotinate D-ribonucleotide. Nicotinamide D-ribonucleotide + H2O <=> Nicotinate D-ribonucleotide + Ammonia (R02322, EC 3.5.1.42). Catalysed by nicotinamide-nucleotide amidase: SERRSCBI_03830.
Nicotinamide-beta-riboside <=> Nicotinamide D-ribonucleotide. ATP + Nicotinamide-beta-riboside <=> ADP + Nicotinamide D-ribonucleotide (R02324, EC 2.7.1.22). Catalysed by HTH-type transcriptional regulator, transcriptional repressor of NAD biosynthesis genes: SERRSCBI_02975.
2,4-Diketo-3-deoxy-L-fuconate <=> (S)-Lactate. 2,4-Diketo-3-deoxy-L-fuconate + H2O <=> (S)-Lactate + Pyruvate (R10691, EC 3.7.1.26). Catalysed by 2,4-didehydro-3-deoxy-L-rhamnonate hydrolase: SERRSCBI_02815.
Deoxycytidine <=> Deoxyuridine. Deoxycytidine + H2O <=> Deoxyuridine + Ammonia (R02485, EC 3.5.4.5). Catalysed by cytidine deaminase: SERRSCBI_07335.
Deoxyuridine <=> dUMP. ATP + Deoxyuridine <=> ADP + dUMP (R02099, EC 2.7.1.21). Catalysed by thymidine kinase: SERRSCBI_12760.
Deoxyuridine <=> dUMP. dUMP + H2O <=> Deoxyuridine + Orthophosphate (R02102, EC 3.1.3.5, 3.1.3.89). Catalysed by 5'-nucleotidase: SERRSCBI_05625; 5'/3'-nucleotidase: surE; 5'-deoxynucleotidase: SERRSCBI_16580; 5'-nucleotidase / UDP-sugar diphosphatase: ushA.
Deoxyuridine <=> Uracil. Deoxyuridine + Orthophosphate <=> Uracil + 2-Deoxy-D-ribose 1-phosphate (R02484, EC 2.4.2.3, 2.4.2.4, 2.4.2.1). Catalysed by uridine phosphorylase: SERRSCBI_01085; thymidine phosphorylase: deoA; purine-nucleoside phosphorylase: SERRSCBI_20355; purine-nucleoside phosphorylase: SERRSCBI_02955.
(R)-Lactaldehyde <=> Methylglyoxal. (R)-Lactaldehyde + NAD+ <=> Methylglyoxal + NADH + H+ (R02527, EC 1.1.1.79). Catalysed by glyoxylate/hydroxypyruvate reductase: SERRSCBI_09115.

This pathway is Metabolic pathways - Serratia sp. SCBI.
KEGG pathway sers01100
